Oxidative phosphate pentose cycle in an organism or community that the file does not name
Subsystem of Model Exported from COBRA Toolbox (emilpaulitz/PCM), a genome-scale metabolic model of an organism or community that the file does not name. It holds 22 reactions and 10 genes.

1. D-ribose-5-phosphate aldose-ketose-isomerase (R01056), EC 5.3.1.6
   D-Ribose 5-phosphate + 0.000129957 prot_G00727 => Ribulose 5-phosphate  (chloroplast)
   Genes: ATTsu_0_3G13950

2. D-ribose-5-phosphate aldose-ketose-isomerase (reversible) (R01056_REV), EC 5.3.1.6
   Ribulose 5-phosphate + 0.00196447 prot_G00727 => D-Ribose 5-phosphate  (chloroplast)
   Genes: ATTsu_0_3G13950

3. D-sedoheptulose-7-phosphate:thiamin diphosphate glycolaldehydetransferase (reversible) (R06863_REV_EXP_1), EC 2.2.1.1
   D-Ribose 5-phosphate + alpha,beta-Dihydroxyethyl-TPP + 0.173234 prot_G00593 => ThPP, Thiamine pyrophosphate + 2 H+, proton + Sedoheptulose 7-phosphate  (chloroplast)
   Genes: ATTsu_0_2G44480

4. D-xylulose-5-phosphate:thiamin diphosphate glycolaldehydetransferase; (R06861_EXP_1), EC 2.2.1.1
   ThPP, Thiamine pyrophosphate + 2 H+, proton + Xylulose 5-phosphate + 0.173234 prot_G00593 => Glyceraldehyde 3-phosphate + alpha,beta-Dihydroxyethyl-TPP  (chloroplast)
   Genes: ATTsu_0_2G44480

5. D-xylulose-5-phosphate:thiamin diphosphate glycolaldehydetransferase; (reversible) (R06861_REV_EXP_1), EC 2.2.1.1
   Glyceraldehyde 3-phosphate + alpha,beta-Dihydroxyethyl-TPP + 0.173234 prot_G00593 => ThPP, Thiamine pyrophosphate + 2 H+, proton + Xylulose 5-phosphate  (chloroplast)
   Genes: ATTsu_0_2G44480

6. D-xylulose-5-phosphate:thiamin diphosphate glycolaldehydetransferase; (R06861_EXP_2), EC 2.2.1.1
   ThPP, Thiamine pyrophosphate + 2 H+, proton + Xylulose 5-phosphate + 0.173354 prot_G00820 => Glyceraldehyde 3-phosphate + alpha,beta-Dihydroxyethyl-TPP  (chloroplast)
   Genes: ATTsu_0_3G55980

7. D-xylulose-5-phosphate:thiamin diphosphate glycolaldehydetransferase; (reversible) (R06861_REV_EXP_2), EC 2.2.1.1
   Glyceraldehyde 3-phosphate + alpha,beta-Dihydroxyethyl-TPP + 0.173354 prot_G00820 => ThPP, Thiamine pyrophosphate + 2 H+, proton + Xylulose 5-phosphate  (chloroplast)
   Genes: ATTsu_0_3G55980

8. D-sedoheptulose-7-phosphate:thiamin diphosphate glycolaldehydetransferase (R06863_EXP_1), EC 2.2.1.1
   ThPP, Thiamine pyrophosphate + 2 H+, proton + Sedoheptulose 7-phosphate + 0.173234 prot_G00593 => D-Ribose 5-phosphate + alpha,beta-Dihydroxyethyl-TPP  (chloroplast)
   Genes: ATTsu_0_2G44480

9. D-sedoheptulose-7-phosphate:thiamin diphosphate glycolaldehydetransferase (reversible) (R06863_REV_EXP_2), EC 2.2.1.1
   D-Ribose 5-phosphate + alpha,beta-Dihydroxyethyl-TPP + 0.173354 prot_G00820 => ThPP, Thiamine pyrophosphate + 2 H+, proton + Sedoheptulose 7-phosphate  (chloroplast)
   Genes: ATTsu_0_3G55980

10. D-sedoheptulose-7-phosphate:thiamin diphosphate glycolaldehydetransferase (R06863_EXP_2), EC 2.2.1.1
   ThPP, Thiamine pyrophosphate + 2 H+, proton + Sedoheptulose 7-phosphate + 0.173354 prot_G00820 => D-Ribose 5-phosphate + alpha,beta-Dihydroxyethyl-TPP  (chloroplast)
   Genes: ATTsu_0_3G55980

11. alpha-D-Glucose 6-phosphate ketol-isomerase (reversible) (R02739_REV), EC 5.3.1.9, 5.1.3.15
   2 H+, proton + beta-D-glucose 6-phosphate + 0.0348543 prot_G01162 => alpha-D-Glucose 6-phosphate  (chloroplast)
   Genes: ATTsu_0_4G31750

12. alpha-D-Glucose 6-phosphate ketol-isomerase (R02739), EC 5.3.1.9, 5.1.3.15
   alpha-D-Glucose 6-phosphate + 0.00797179 prot_G01162 => 2 H+, proton + beta-D-glucose 6-phosphate  (chloroplast)
   Genes: ATTsu_0_4G31750

13. sedoheptulose-7-phosphate:D-glyceraldehyde-3-phosphate glyceronetransferase (R08575), EC 2.2.1.2
   2 H+, proton + Glyceraldehyde 3-phosphate + Sedoheptulose 7-phosphate + 0.849979 prot_G01480 => D-Fructose 6-phosphate + Erythrose 4-phosphate  (chloroplast)
   Genes: ATTsu_0_5G21260

14. alpha-D-Glucose 6-phosphate ketol-isomerase (reversible) (R02740_REV), EC 5.3.1.9
   D-Fructose 6-phosphate + 0.0239154 prot_G01162 => alpha-D-Glucose 6-phosphate  (chloroplast)
   Genes: ATTsu_0_4G31750

15. alpha-D-Glucose 6-phosphate ketol-isomerase (R02740), EC 5.3.1.9
   alpha-D-Glucose 6-phosphate + 0.00466817 prot_G01162 => D-Fructose 6-phosphate  (chloroplast)
   Genes: ATTsu_0_4G31750

16. sedoheptulose-7-phosphate:D-glyceraldehyde-3-phosphate glyceronetransferase (reversible) (R08575_REV), EC 2.2.1.2
   D-Fructose 6-phosphate + Erythrose 4-phosphate + 0.495503 prot_G01480 => 2 H+, proton + Glyceraldehyde 3-phosphate + Sedoheptulose 7-phosphate  (chloroplast)
   Genes: ATTsu_0_5G21260

17. beta-D-glucose-6-phosphate:NADP+ 1-oxoreductase (R02736_EXP_1), EC 1.1.1.49
   Nicotinamide adenine dinucleotide phosphate + beta-D-glucose 6-phosphate + 0.00204677 prot_G00210 => Nicotinamide adenine dinucleotide phosphate - reduced + H+, proton + Glucono-delta-lactone-6-phosphate  (chloroplast)
   Genes: ATTsu_0_1G18230

18. beta-D-glucose-6-phosphate:NADP+ 1-oxoreductase (R02736_EXP_2), EC 1.1.1.49
   Nicotinamide adenine dinucleotide phosphate + beta-D-glucose 6-phosphate + 0.00196267 prot_G00406 => Nicotinamide adenine dinucleotide phosphate - reduced + H+, proton + Glucono-delta-lactone-6-phosphate  (chloroplast)
   Genes: ATTsu_0_1G32490

19. beta-D-glucose-6-phosphate:NADP+ 1-oxoreductase (R02736_EXP_3), EC 1.1.1.49
   Nicotinamide adenine dinucleotide phosphate + beta-D-glucose 6-phosphate + 0.00195719 prot_G01263 => Nicotinamide adenine dinucleotide phosphate - reduced + H+, proton + Glucono-delta-lactone-6-phosphate  (chloroplast)
   Genes: ATTsu_0_5G20970

20. beta-D-glucose-6-phosphate:NADP+ 1-oxoreductase (R02736_EXP_4), EC 1.1.1.49
   Nicotinamide adenine dinucleotide phosphate + beta-D-glucose 6-phosphate + 0.00191003 prot_G01427 => Nicotinamide adenine dinucleotide phosphate - reduced + H+, proton + Glucono-delta-lactone-6-phosphate  (chloroplast)
   Genes: ATTsu_0_5G36170

21. D-Ribulose-5-phosphate 3-epimerase (reversible) (R01529_REV), EC 5.1.3.1
   Xylulose 5-phosphate + 0.000975235 prot_G01303 => Ribulose 5-phosphate  (chloroplast)
   Genes: ATTsu_0_5G60160

22. D-Ribulose-5-phosphate 3-epimerase (R01529), EC 5.1.3.1
   Ribulose 5-phosphate + 0.000975235 prot_G01303 => Xylulose 5-phosphate  (chloroplast)
   Genes: ATTsu_0_5G60160